One subsystem of UTI89 (AuReMe/MeneVal), a genome-scale metabolic model of an organism or community that the file does not name: 3 reactions and 3 genes.

reaction | equation | compartment | EC | gene rule | PMID
putative dethiobiotin synthetase | (7R,8S)-diaminononanoate + CO2 + ATP → dethiobiotin + phosphate + ADP + 3 H+ | cytosol | - | (UTI89_C1780) or (UTI89_C0776) | -
biotin synthase | H+ + S-adenosyl-L-methionine + a sulfurated + dethiobiotin + 2 a reduced [2Fe-2S] ferredoxin → 5'-deoxyadenosine + L-methionine + 2 an oxidized [2Fe-2S] ferredoxin + an unsulfurated + 4,5-secobiotin | cytosol | - | UTI89_C0773 | -
biotin synthase | S-adenosyl-L-methionine + 4,5-secobiotin → biotin + 5'-deoxyadenosine + L-methionine + H+ | cytosol | - | UTI89_C0773 | -

Genes: UTI89_C1780, UTI89_C0776, UTI89_C0773

Subsystem: biotin biosynthesis from 8-amino-7-oxononanoate II